Transport, extracellular in an organism or community that the file does not name
Subsystem of EintestinalisATCC50506 (maureencarey/paradigm), a genome-scale metabolic model of an organism or community that the file does not name. It holds 56 reactions and 6 genes.
The model file names no subsystems; reactions are grouped by the subsystem or pathway that their identifiers have in BiGG, VMH, KEGG or MetaCyc, so a group may be only a fragment of its pathway.

- Ergosterol [extracellular] -> Ergosterol [cytoplasm]. Ergosterol reversible transport, encoded by Eint_030310-t26_1-p1. MetaNetX MNXR97950.
- Zymosterol [extracellular] -> Zymosterol [cytoplasm]. Zymosterol reversible transport, encoded by Eint_030310-t26_1-p1. MetaNetX MNXR105285.
- ATP [cytoplasm] + 2 Calcium [cytoplasm] + H2O [cytoplasm] -> ADP [cytoplasm] + 2 Calcium [extracellular] + H+ [extracellular] + Phosphate [cytoplasm]. CAATPS, encoded by Eint_071480-t26_1-p1. MetaNetX MNXR96438.
- ATP [cytoplasm] + H2O [cytoplasm] + Phosphatidylethanolamine (18:0/18:2(9Z,12Z)) [cytoplasm] -> ADP [cytoplasm] + H+ [cytoplasm] + Phosphatidylethanolamine (18:0/18:2(9Z,12Z)) [extracellular] + Phosphate [cytoplasm]. Aminophospholipid translocase (pe1801829Z12Z), extracellular, encoded by Eint_060860-t26_1-p1 or Eint_091250-t26_1-p1. MetaNetX MNXR102447.
- ATP [cytoplasm] + H2O [cytoplasm] + Phosphatidylethanolamine (18:1(11Z)/18:2(9Z,12Z)) [cytoplasm] -> ADP [cytoplasm] + H+ [cytoplasm] + Phosphatidylethanolamine (18:1(11Z)/18:2(9Z,12Z)) [extracellular] + Phosphate [cytoplasm]. Aminophospholipid translocase (pe18111Z1829Z12Z), extracellular, encoded by Eint_060860-t26_1-p1 or Eint_091250-t26_1-p1. MetaNetX MNXR102452.
- ATP [cytoplasm] + H2O [cytoplasm] + Phosphatidylethanolamine (18:1(11Z)/18:3(5Z,9Z,12Z)) [cytoplasm] -> ADP [cytoplasm] + H+ [cytoplasm] + Phosphatidylethanolamine (18:1(11Z)/18:3(5Z,9Z,12Z)) [extracellular] + Phosphate [cytoplasm]. Aminophospholipid translocase (pe18111Z1835Z9Z12Z), extracellular, encoded by Eint_060860-t26_1-p1 or Eint_091250-t26_1-p1. MetaNetX MNXR102453.
- ATP [cytoplasm] + H2O [cytoplasm] + Phosphatidylethanolamine (18:1(9Z)/18:1(9Z)) [cytoplasm] -> ADP [cytoplasm] + H+ [cytoplasm] + Phosphatidylethanolamine (18:1(9Z)/18:1(9Z)) [extracellular] + Phosphate [cytoplasm]. Aminophospholipid translocase (pe1819Z1819Z), extracellular, encoded by Eint_060860-t26_1-p1 or Eint_091250-t26_1-p1. MetaNetX MNXR102455.
- ATP [cytoplasm] + H2O [cytoplasm] + Phosphatidylethanolamine (18:1(9Z)/18:4(5Z,9Z,12Z,15Z)) [cytoplasm] -> ADP [cytoplasm] + H+ [cytoplasm] + Phosphatidylethanolamine (18:1(9Z)/18:4(5Z,9Z,12Z,15Z)) [extracellular] + Phosphate [cytoplasm]. Aminophospholipid translocase (pe1819Z1845Z9Z12Z15Z), extracellular, encoded by Eint_060860-t26_1-p1 or Eint_091250-t26_1-p1. MetaNetX MNXR102458.
- ATP [cytoplasm] + H2O [cytoplasm] + Phosphatidylglycerophosphate (1-(11Z)-octadecenoyl,2-hexadecanoyl, 18:1(11Z)/16:0) [cytoplasm] -> ADP [cytoplasm] + H+ [cytoplasm] + Phosphatidylglycerophosphate (1-(11Z)-octadecenoyl,2-hexadecanoyl, 18:1(11Z)/16:0) [extracellular] + Phosphate [cytoplasm]. Aminophospholipid translocase (pgp18111Z160), extracellular, encoded by Eint_060860-t26_1-p1 or Eint_091250-t26_1-p1. MetaNetX MNXR102556.
- Fecosterol [extracellular] -> Fecosterol [cytoplasm]. Fecosterol reversible transport, encoded by Eint_030310-t26_1-p1. MetaNetX MNXR99529.
- H+ [extracellular] + Peptide [extracellular] -> H+ [cytoplasm] + Peptide [cytoplasm]. Peptide transport in via proton symport, encoded by Eint_110920-t26_1-p1. MetaNetX MNXR102488.
- ATP [cytoplasm] + H2O [cytoplasm] + 1-Phosphatidyl-D-myo-inositol (1-(9Z)-octadecenoyl,2-hexadecanoyl, 18:1(9Z)/16:0) [cytoplasm] -> ADP [cytoplasm] + H+ [cytoplasm] + 1-Phosphatidyl-D-myo-inositol (1-(9Z)-octadecenoyl,2-hexadecanoyl, 18:1(9Z)/16:0) [extracellular] + Phosphate [cytoplasm]. Aminophospholipid translocase (pail1819Z160), extracellular, encoded by Eint_060860-t26_1-p1 or Eint_091250-t26_1-p1. MetaNetX MNXR102330.
- ATP [cytoplasm] + H2O [cytoplasm] + Phosphatidylethanolamine (18:0/18:1(9Z)) [cytoplasm] -> ADP [cytoplasm] + H+ [cytoplasm] + Phosphatidylethanolamine (18:0/18:1(9Z)) [extracellular] + Phosphate [cytoplasm]. Aminophospholipid translocase (pe1801819Z), extracellular, encoded by Eint_060860-t26_1-p1 or Eint_091250-t26_1-p1. MetaNetX MNXR102446.
- ATP [cytoplasm] + H2O [cytoplasm] + Phosphatidylethanolamine (18:1(9Z)/18:2(9Z,12Z)) [cytoplasm] -> ADP [cytoplasm] + H+ [cytoplasm] + Phosphatidylethanolamine (18:1(9Z)/18:2(9Z,12Z)) [extracellular] + Phosphate [cytoplasm]. Aminophospholipid translocase (pe1819Z1829Z12Z), extracellular, encoded by Eint_060860-t26_1-p1 or Eint_091250-t26_1-p1. MetaNetX MNXR102456.
- ATP [cytoplasm] + H2O [cytoplasm] + Phosphatidylglycerol (1-(11Z)-octadecenoyl,2-hexadecanoyl, 18:1(11Z)/16:0) [cytoplasm] -> ADP [cytoplasm] + H+ [cytoplasm] + Phosphatidylglycerol (1-(11Z)-octadecenoyl,2-hexadecanoyl, 18:1(11Z)/16:0) [extracellular] + Phosphate [cytoplasm]. Aminophospholipid translocase (pg18111Z160), extracellular, encoded by Eint_060860-t26_1-p1 or Eint_091250-t26_1-p1. MetaNetX MNXR102522.
- ATP [cytoplasm] + H2O [cytoplasm] + Phosphatidylglycerol (1-(9Z)-octadecenoyl,2-hexadecanoyl, 18:1(9Z)/16:0) [cytoplasm] -> ADP [cytoplasm] + H+ [cytoplasm] + Phosphatidylglycerol (1-(9Z)-octadecenoyl,2-hexadecanoyl, 18:1(9Z)/16:0) [extracellular] + Phosphate [cytoplasm]. Aminophospholipid translocase (pg1819Z160), extracellular, encoded by Eint_060860-t26_1-p1 or Eint_091250-t26_1-p1. MetaNetX MNXR102523.
- ATP [cytoplasm] + H2O [cytoplasm] + Phosphatidylglycerophosphate (1-(9Z)-octadecenoyl,2-hexadecanoyl, 18:1(9Z)/16:0) [cytoplasm] -> ADP [cytoplasm] + H+ [cytoplasm] + Phosphatidylglycerophosphate (1-(9Z)-octadecenoyl,2-hexadecanoyl, 18:1(9Z)/16:0) [extracellular] + Phosphate [cytoplasm]. Aminophospholipid translocase (pgp1819Z160), extracellular, encoded by Eint_060860-t26_1-p1 or Eint_091250-t26_1-p1. MetaNetX MNXR102557.
- Episterol [extracellular] -> Episterol [cytoplasm]. Episterol reversible transport, encoded by Eint_030310-t26_1-p1. MetaNetX MNXR97944.
- H+ [extracellular] + Sodium [cytoplasm] -> H+ [cytoplasm] + Sodium [extracellular]. Sodium proton antiporter  HNA is 11, encoded by Eint_041480-t26_1-p1. Rhea 29421, 29422; MetaNetX MNXR101803.
- ATP [cytoplasm] + H2O [cytoplasm] + Phosphatidylethanolamine (18:0/18:3(5Z,9Z,12Z)) [cytoplasm] -> ADP [cytoplasm] + H+ [cytoplasm] + Phosphatidylethanolamine (18:0/18:3(5Z,9Z,12Z)) [extracellular] + Phosphate [cytoplasm]. Aminophospholipid translocase (pe1801835Z9Z12Z), extracellular, encoded by Eint_060860-t26_1-p1 or Eint_091250-t26_1-p1. MetaNetX MNXR102448.
- ATP [cytoplasm] + H2O [cytoplasm] + Phosphatidylethanolamine (18:0/18:4(5Z,9Z,12Z,15Z)) [cytoplasm] -> ADP [cytoplasm] + H+ [cytoplasm] + Phosphatidylethanolamine (18:0/18:4(5Z,9Z,12Z,15Z)) [extracellular] + Phosphate [cytoplasm]. Aminophospholipid translocase (pe1801845Z9Z12Z15Z), extracellular, encoded by Eint_060860-t26_1-p1 or Eint_091250-t26_1-p1. MetaNetX MNXR102449.
- ATP [cytoplasm] + H2O [cytoplasm] + Phosphatidylethanolamine (18:1(11Z)/18:1(9Z)) [cytoplasm] -> ADP [cytoplasm] + H+ [cytoplasm] + Phosphatidylethanolamine (18:1(11Z)/18:1(9Z)) [extracellular] + Phosphate [cytoplasm]. Aminophospholipid translocase (pe18111Z1819Z), extracellular, encoded by Eint_060860-t26_1-p1 or Eint_091250-t26_1-p1. MetaNetX MNXR102451.
- ATP [cytoplasm] + H2O [cytoplasm] + Phosphatidylethanolamine (18:1(11Z)/18:4(5Z,9Z,12Z,15Z)) [cytoplasm] -> ADP [cytoplasm] + H+ [cytoplasm] + Phosphatidylethanolamine (18:1(11Z)/18:4(5Z,9Z,12Z,15Z)) [extracellular] + Phosphate [cytoplasm]. Aminophospholipid translocase (pe18111Z1845Z9Z12Z15Z), extracellular, encoded by Eint_060860-t26_1-p1 or Eint_091250-t26_1-p1. MetaNetX MNXR102454.
- ATP [cytoplasm] + H2O [cytoplasm] + Phosphatidylethanolamine (18:2(9Z,12Z)/18:3(5Z,9Z,12Z)) [cytoplasm] -> ADP [cytoplasm] + H+ [cytoplasm] + Phosphatidylethanolamine (18:2(9Z,12Z)/18:3(5Z,9Z,12Z)) [extracellular] + Phosphate [cytoplasm]. Aminophospholipid translocase (pe1829Z12Z1835Z9Z12Z), extracellular, encoded by Eint_060860-t26_1-p1 or Eint_091250-t26_1-p1. MetaNetX MNXR102460.
- Lanosterol [extracellular] -> Lanosterol [cytoplasm]. Lanosterol reversible transport, encoded by Eint_030310-t26_1-p1. MetaNetX MNXR101014.
- ATP [cytoplasm] + H2O [cytoplasm] + 1-Phosphatidyl-D-myo-inositol (1-(11Z)-octadecenoyl,2-hexadecanoyl, 18:1(11Z)/16:0) [cytoplasm] -> ADP [cytoplasm] + H+ [cytoplasm] + 1-Phosphatidyl-D-myo-inositol (1-(11Z)-octadecenoyl,2-hexadecanoyl, 18:1(11Z)/16:0) [extracellular] + Phosphate [cytoplasm]. Aminophospholipid translocase (pail18111Z160), extracellular, encoded by Eint_060860-t26_1-p1 or Eint_091250-t26_1-p1. MetaNetX MNXR102329.
- ATP [cytoplasm] + H2O [cytoplasm] + Phosphatidylethanolamine (18:1(9Z)/18:3(5Z,9Z,12Z)) [cytoplasm] -> ADP [cytoplasm] + H+ [cytoplasm] + Phosphatidylethanolamine (18:1(9Z)/18:3(5Z,9Z,12Z)) [extracellular] + Phosphate [cytoplasm]. Aminophospholipid translocase (pe1819Z1835Z9Z12Z), extracellular, encoded by Eint_060860-t26_1-p1 or Eint_091250-t26_1-p1. MetaNetX MNXR102457.
- ATP [cytoplasm] + H2O [cytoplasm] + Sulfate [cytoplasm] -> ADP [cytoplasm] + H+ [cytoplasm] + Phosphate [cytoplasm] + Sulfate [extracellular]. Active transport, no gene assigned. Rhea 10194, 10195; MetaNetX MNXR105437.
- H2O [extracellular] -> H2O [cytoplasm]. H2O transport via diffusion, no gene assigned. Rhea 29670, 29669; MetaNetX MNXR98641.
- ATP [cytoplasm] + Reduced glutathione [cytoplasm] + H2O [cytoplasm] -> ADP [cytoplasm] + Reduced glutathione [extracellular] + H+ [cytoplasm] + Phosphate [cytoplasm]. ATP-binding Cassette (ABC) TCDB:3.A.1.208.15, no gene assigned. Rhea 29790, 29793; MetaNetX MNXR100447.
- ATP [cytoplasm] + H2O [cytoplasm] -> ADP [cytoplasm] + H+ [extracellular] + Phosphate [cytoplasm]. ATPase  cytosolic (EC 3.6.3.29, 3.6.3.7, 3.6.3.27, 3.6.3.50, 3.6.3.23, 3.6.3.12, 3.6.3.15, 3.6.4.4, 3.6.3.2, 3.6.3.18, 3.6.3.21, 3.6.3.36, 3.6.3.6, 3.6.4.12, 3.6.3.42, 3.6.3.17, 3.6.4.9, 3.6.4.3, 3.6.3.54, 3.6.3.35, 3.6.3.24, 3.6.4.8, 3.6.3.26, 3.6.4.10, 3.6.3.49, 3.6.1.15, 3.6.3.20, 3.6.3.25, 3.6.3.32, 3.6.3.43, 3.6.3.5, 3.6.3.30, 3.6.1.5, 3.6.3.22, 3.6.3.11, 3.6.3.46, 3.6.1.3, 3.6.3.41, 3.6.3.47, 3.6.1.8, 3.6.3.16, 3.6.3.53, 3.6.3.1, 3.6.4.5, 3.6.3.37, 3.6.3.34, 3.6.3.48, 3.6.3.44, 3.6.4.2, 3.6.3.4, 3.6.4.1, 3.6.3.28, 3.6.3.3, 3.6.3.51, 3.6.3.19, 3.6.4.13, 3.6.3.33, 3.6.3.39, 3.6.4.11, 3.6.3.14, 3.6.4.7, 3.6.3.9, 3.6.3.40, 3.6.4.6, 3.6.3.52, 3.6.3.10, 3.6.3.31, 3.6.3.8, 3.6.3.38), no gene assigned. Rhea 13066, 13068; KEGG R00086; MetaNetX MNXR96131.
- L-Aspartate [extracellular] + 2 H+ [extracellular] -> L-Aspartate [cytoplasm] + 2 H+ [cytoplasm]. Aspartate transport via proton symport (2 H), no gene assigned. Rhea 29287, 29288; MetaNetX MNXR96104.
- L-Aspartate [extracellular] + 3 H+ [extracellular] -> L-Aspartate [cytoplasm] + 3 H+ [cytoplasm]. L-asparate transport via proton symport (3 H), no gene assigned. MetaNetX MNXR96105.
- ATP [cytoplasm] + Calcium [cytoplasm] + H2O [cytoplasm] -> ADP [cytoplasm] + Calcium [extracellular] + H+ [extracellular] + Phosphate [cytoplasm]. Ca ATPase, no gene assigned.
- H+ [extracellular] + Zinc [extracellular] -> H+ [cytoplasm] + Zinc [cytoplasm]. Zinc (Zn2+)-Iron (Fe2+) Permease (Zip), Tcdb:2.A.55.2.3, no gene assigned.
- Fe2+ [extracellular] + GTP [cytoplasm] + H2O [cytoplasm] -> Fe2+ [cytoplasm] + GDP [cytoplasm] + H+ [cytoplasm] + Phosphate [cytoplasm]. Ferrous iron uptake (GTP-dependent), plasma membrane, no gene assigned. MetaNetX MNXR99502.
- ATP [cytoplasm] + H2O [cytoplasm] + Protoheme C34H30FeN4O4 [cytoplasm] -> ADP [cytoplasm] + H+ [cytoplasm] + Protoheme C34H30FeN4O4 [extracellular] + Phosphate [cytoplasm]. Heme Transport by ABCg2, no gene assigned.
- ATP [cytoplasm] + L-Glutamate [cytoplasm] + H2O [cytoplasm] -> ADP [cytoplasm] + L-Glutamate [extracellular] + H+ [cytoplasm] + Phosphate [cytoplasm]. L-glutamate secretion via secretory vesicle (ATP driven) (EC 3.6.3.21), no gene assigned. Rhea 29036, 29035; MetaNetX MNXR100297.
- L-Arginine [cytoplasm] + L-Methionine [extracellular] + Sodium [extracellular] -> L-Arginine [extracellular] + L-Methionine [cytoplasm] + Sodium [cytoplasm]. Y+LAT2 Utilized transport, no gene assigned. MetaNetX MNXR105844.
- H+ [extracellular] + Valyl-Leucyl-Phenylalanine [extracellular] -> H+ [cytoplasm] + Valyl-Leucyl-Phenylalanine [cytoplasm]. Transport of ValLeuPhe, Extracellular, no gene assigned.
- ADPribose [extracellular] -> ADPribose [cytoplasm]. ADPribose transport, no gene assigned. MetaNetX MNXR95481.
- L-Cysteine [cytoplasm] + L-Methionine [extracellular] -> L-Cysteine [extracellular] + L-Methionine [cytoplasm]. Amino Acid-Polyamine-Organocation (APC) TCDB:2.A.3.8.1, no gene assigned. MetaNetX MNXR105554.
- H+ [extracellular] + Lysyl-Lysyl-Lysine [extracellular] -> H+ [cytoplasm] + Lysyl-Lysyl-Lysine [cytoplasm]. Transport of LysLysLys, Extracellular, no gene assigned.
- H+ [extracellular] + Valyl-Seryl-Arginine [extracellular] -> H+ [cytoplasm] + Valyl-Seryl-Arginine [cytoplasm]. Transport of ValSerArg, Extracellular, no gene assigned.
- H+ [extracellular] + Lysyl-Tyrosyl-Isoleucine [extracellular] -> H+ [cytoplasm] + Lysyl-Tyrosyl-Isoleucine [cytoplasm]. Transport of LystyrIle, Extracellular, no gene assigned.
- H+ [extracellular] + Isoleucyl-Arginyl-Isoleucine [extracellular] -> H+ [cytoplasm] + Isoleucyl-Arginyl-Isoleucine [cytoplasm]. Transport of IleArgIle, Extracellular, no gene assigned.
- Hydrogen peroxide [extracellular] <-> Hydrogen peroxide [cytoplasm]. Hydrogen peroxide transport via diffusion, no gene assigned. MetaNetX MNXR98640.
- H+ [extracellular] + Seryl-Lysyl-Histidine [extracellular] -> H+ [cytoplasm] + Seryl-Lysyl-Histidine [cytoplasm]. Transport of SerLysHis, Extracellular, no gene assigned.
- Sulfite [cytoplasm] -> Sulfite [extracellular]. Sulfite transport  efflux  cytosol to extracellular, no gene assigned. MetaNetX MNXR104460.
- Cystyl-Leucyl-Threonine [extracellular] + H+ [extracellular] -> Cystyl-Leucyl-Threonine [cytoplasm] + H+ [cytoplasm]. Transport of CysLeuThr, Extracellular, no gene assigned.
- Oxidized glutathione [extracellular] -> Oxidized glutathione [cytoplasm]. Oxidized glutathione irreversible uniport, no gene assigned. MetaNetX MNXR100443.
- D-Glucose [extracellular] <-> D-Glucose [cytoplasm]. Glucose transport  uniport, no gene assigned. MetaNetX MNXR100188.
- L-Arginine [cytoplasm] + Sodium [extracellular] + L-Proline [extracellular] -> L-Arginine [extracellular] + Sodium [cytoplasm] + L-Proline [cytoplasm]. Y+LAT2 Utilized transport, no gene assigned. MetaNetX MNXR105874.
- H+ [extracellular] + Threonyl-Threonyl-Arginine [extracellular] -> H+ [cytoplasm] + Threonyl-Threonyl-Arginine [cytoplasm]. Transport of ThrThrArg, Extracellular, no gene assigned.
- Arginyl-Seryl-Serine [extracellular] + H+ [extracellular] -> Arginyl-Seryl-Serine [cytoplasm] + H+ [cytoplasm]. Transport of ArgSerSer, Extracellular, no gene assigned.
- H+ [extracellular] + Leucyl-Leucyl-Tryptophan [extracellular] -> H+ [cytoplasm] + Leucyl-Leucyl-Tryptophan [cytoplasm]. Transport of LeuLeuTrp, Extracellular, no gene assigned.